Drug metabolism - other enzymes in an organism or community that the file does not name
Subsystem of Ectocarpus_orthofinder (natJimenez/eukaryo_methods), a genome-scale metabolic model of an organism or community that the file does not name. It holds 6 reactions and 6 genes.

- Oxidized flavoprotein (cytochrome P-450) + Nicotinamide adenine dinucleotide phosphate - reduced + H+ <-> Reduced flavoprotein (cytochrome P-450) + Nicotinamide adenine dinucleotide phosphate in the cytosol. cytochrome P-450 reductase, cytosol (EC 1.6.2.4), encoded by CBN76653.1 and CBN76652.1.
- 5-Fluorouracil + 5-Phospho-alpha-D-ribose 1-diphosphate -> 5-Fluorouridine monophosphate + Diphosphate + H+ in the cytosol. 5-fluorouracil phosphoribosyltransferase (EC 2.4.2.10), encoded by CBN79606.1.
- 6-Mercaptopurine + 5-Phospho-alpha-D-ribose 1-diphosphate -> 6-Thioinosine-5'-monophosphate + Diphosphate in the cytosol. 6-mercaptopurine phosphoribosyltransferase (EC 2.4.2.8), encoded by (CBJ48470.1) or (CBJ48470.1).
- 6-Thioinosine-5'-monophosphate + Nicotinamide adenine dinucleotide + H2O -> 6-Thioxanthine 5'-monophosphate + Nicotinamide adenine dinucleotide - reduced + H+ in the cytosol. 6-thioinosine 5'-monophosphate:NAD oxidoreductase (EC 1.1.1.205), encoded by CBJ32309.1.
- 6-Thioxanthine 5'-monophosphate + ATP + L-Glutamine + H2O -> 6-Thioguanosine monophosphate + AMP + Diphosphate + L-Glutamate + 2 H+ in the cytosol. 6-thioxanthine 5'-monophosphate:L-glutamine amido-ligase (EC 6.3.5.2), encoded by CBJ32701.1.
- Thioguanine + 5-Phospho-alpha-D-ribose 1-diphosphate -> 6-Thioguanosine monophosphate + Diphosphate in the cytosol. thioguanine phosphoribosyltransferase (EC 2.4.2.8), encoded by (CBJ48470.1) or (CBJ48470.1).